One subsystem of AGORA2 Cutibacterium acnes HL025PA1, a genome-scale metabolic model of Cutibacterium acnes HL025PA1, version 2.01: 17 reactions and 21 genes.

1. 3-Sulfinoalanine:NAD+ Oxidoreductase
   3-Sulfino-L-alanine + Water + Nicotinamide adenine dinucleotide ⇌ 3-Sulfinopyruvate + Nicotinamide adenine dinucleotide - reduced + Ammonium  (cytosol)
   Genes: HMPREF9587_RS08195

2. homoserine O-trans-acetylase, EC 2.3.1.31
   Acetyl-CoA + L-homoserine ⇌ O-Acetyl-L-homoserine + Coenzyme A  (cytosol)
   Genes: 765089.3.1470.peg

3. 3-Mercaptolactate:NAD+ Oxidoreductase, EC 1.1.1.27
   3-Mercaptolactate + Nicotinamide adenine dinucleotide ⇌ proton + 3-mercaptopyruvate + Nicotinamide adenine dinucleotide - reduced  (cytosol)
   Genes: HMPREF9587_RS08615 or HMPREF9587_RS02925 or WP_002515491.1 or HMPREF9587_RS06915

4. 3-Mercaptopyruvate:Cyanide Sulfurtransferase, EC 2.8.1.2
   3-mercaptopyruvate + Sulfite → Pyruvate + thiosulfate(2-)  (cytosol)
   Genes: HMPREF9587_RS06610

5. cysteine synthase (Thiosulfate), EC 2.5.1.47
   O-Acetyl-L-serine + Reduced thioredoxin + thiosulfate(2-) ⇌ Acetate + L-cysteine + proton + Sulfite + Oxidized thioredoxin  (cytosol)
   Genes: HMPREF9587_RS03295

6. Cysteine Desulfhydrase, EC 4.4.1.1
   L-cysteine + Water → Hydrogen sulfide + Ammonium + Pyruvate  (cytosol)
   Genes: WP_002520374.1

7. cysteine synthase, EC 2.5.1.47
   O-Acetyl-L-serine + Hydrogen sulfide → Acetate + L-cysteine + proton  (cytosol)
   Genes: 765089.3.1734_5.peg

8. L-methionine-S-oxide reductase, reversible, EC 1.8.4.13, 1.8.4.14
   L-Methionine Sulfoxide + Reduced thioredoxin ⇌ Water + L-methionine + Oxidized thioredoxin  (cytosol)
   Genes: HMPREF9587_RS01455

9. Methionine Adenosyltransferase, EC 2.5.1.6
   ATP + Water + L-methionine → S-Adenosyl-L-methionine + hydrogenphosphate + Diphosphate  (cytosol)
   Genes: HMPREF9587_RS04410 or HMPREF9587_RS05720

10. S-adenosyl-L-methionine:myricetin O-methyltransferase
   S-Adenosyl-L-methionine + 3-O-Methylmyricetin ⇌ S-Adenosyl-L-homocysteine + proton + 3,5-O-Dimethylmyricetin  (cytosol)
   Genes: WP_002515421.1

11. S-adenosylhomocysteine nucleosidase reversible, EC 3.2.2.9
   S-Adenosyl-L-homocysteine + Water ⇌ Adenine + S-Ribosyl-L-homocysteine  (cytosol)
   Genes: HMPREF9587_RS03925 and (WP_002518978.1 or HMPREF9587_RS03925)

12. S-ribosylhomocysteine cleavage enzyme, EC 4.4.1.21
   S-Ribosyl-L-homocysteine → 4,5-dihydroxy-2,3-pentanedione + L-homocysteine  (cytosol)
   Genes: HMPREF9587_RS10670 or WP_002550628.1 or HMPREF9587_RS11995

13. Cystathionine Beta-Synthase, EC 4.2.1.22
   L-homocysteine + L-serine → L-cystathionine + Water  (cytosol)
   Genes: 765089.3.1734_5.peg

14. S-adenosyl-L-methionine:S-adenosyl-L-methionine 3-amino-3-carboxypropyltransferase
   3 S-Adenosyl-L-methionine ⇌ 3 5-Methylthioadenosine + 4 proton + Nicotianamine  (cytosol)
   Genes: HMPREF9587_RS03295

15. 3-Mercaptopyruvate Sulfurtransferase, EC 2.8.1.2
   hydrogen cyanide + 3-mercaptopyruvate → proton + Pyruvate + thiocyanate  (cytosol)
   Genes: HMPREF9587_RS06610

16. Serine acetyltransferase (EC 2.3.1.30)
   Acetyl-CoA + L-serine → O-Acetyl-L-serine + Coenzyme A  (cytosol)
   Genes: 765089.3.2334_1.peg

17. L-Serine Ammonia-Lyase Ec:4.3.1.17
   L-serine → Ammonium + Pyruvate  (cytosol)
   Genes: HMPREF9587_RS10425 and HMPREF9587_RS10425

Genes: HMPREF9587_RS08195, HMPREF9587_RS03925, WP_002518978.1, WP_002515421.1, HMPREF9587_RS03295, WP_002520374.1, 765089.3.1734_5.peg, HMPREF9587_RS06610, 765089.3.1470.peg, HMPREF9587_RS08615, HMPREF9587_RS02925, WP_002515491.1, HMPREF9587_RS06915, HMPREF9587_RS04410, HMPREF9587_RS05720, HMPREF9587_RS01455, HMPREF9587_RS10670, WP_002550628.1, HMPREF9587_RS11995, 765089.3.2334_1.peg, HMPREF9587_RS10425

Subsystem: Methionine and cysteine metabolism